A KEGG organism pathway
Organism: Enterococcus saccharolyticus (Prokaryotes > Bacteria > Bacilli > Enterococcus)
Derived from the reference map by orthology, which does not show that the pathway is active here.
Only part of this genome's gene assignments is listed here.

Reaction sequence 1 (genes listed for only part of it):
1) Pyruvate => (S)-2-Acetolactate. (S)-2-Acetolactate + CO2 <=> 2 Pyruvate (R00226, EC 2.2.1.6). Catalysed by acetolactate synthase I/III small subunit: ilvN (ACMHDP_01135).
2) (S)-2-Acetolactate <=> 3-Hydroxy-3-methyl-2-oxobutanoic acid (R05071, EC 1.1.1.86). Catalysed by ketol-acid reductoisomerase: ilvC (ACMHDP_01140).
3) 3-Hydroxy-3-methyl-2-oxobutanoic acid => (R)-2,3-Dihydroxy-3-methylbutanoate. (R)-2,3-Dihydroxy-3-methylbutanoate + NADP+ <=> 3-Hydroxy-3-methyl-2-oxobutanoic acid + NADPH + H+ (R04440, EC 1.1.1.86). Catalysed by ketol-acid reductoisomerase: ilvC.
  Alternative to steps 2-3: (S)-2-Acetolactate => (R)-2,3-Dihydroxy-3-methylbutanoate. (R)-2,3-Dihydroxy-3-methylbutanoate + NADP+ <=> (S)-2-Acetolactate + NADPH + H+ (R04439, EC 1.1.1.86). Catalysed by ketol-acid reductoisomerase: ilvC.
4) (R)-2,3-Dihydroxy-3-methylbutanoate => 3-Methyl-2-oxobutanoic acid. (R)-2,3-Dihydroxy-3-methylbutanoate <=> 3-Methyl-2-oxobutanoic acid + H2O (R04441, EC 4.2.1.9). Catalysed by dihydroxy-acid dehydratase: ilvD (ACMHDP_01125), ilvD (ACMHDP_12585).
5) 3-Methyl-2-oxobutanoic acid <=> L-Valine. Reaction R01214.
6) New starting compound: 2-Oxobutanoate => (S)-2-Aceto-2-hydroxybutanoate. Pyruvate + 2-Oxobutanoate <=> (S)-2-Aceto-2-hydroxybutanoate + CO2 (R08648, EC 2.2.1.6). Catalysed by acetolactate synthase I/III small subunit: ilvN.
7) (S)-2-Aceto-2-hydroxybutanoate <=> (R)-3-Hydroxy-3-methyl-2-oxopentanoate (R05069, EC 1.1.1.86). Catalysed by ketol-acid reductoisomerase: ilvC.
8) (R)-3-Hydroxy-3-methyl-2-oxopentanoate => (R)-2,3-Dihydroxy-3-methylpentanoate. (R)-2,3-Dihydroxy-3-methylpentanoate + NADP+ <=> (R)-3-Hydroxy-3-methyl-2-oxopentanoate + NADPH + H+ (R05068, EC 1.1.1.86). Catalysed by ketol-acid reductoisomerase: ilvC.
9) (R)-2,3-Dihydroxy-3-methylpentanoate => (S)-3-Methyl-2-oxopentanoic acid. (R)-2,3-Dihydroxy-3-methylpentanoate <=> (S)-3-Methyl-2-oxopentanoic acid + H2O (R05070, EC 4.2.1.9). Catalysed by dihydroxy-acid dehydratase: ilvD.
10) (S)-3-Methyl-2-oxopentanoic acid <=> L-Isoleucine. Reaction R02199.

Reaction sequence 2 (genes listed for only part of it):
1) L-Aspartate => 4-Phospho-L-aspartate. ATP + L-Aspartate <=> ADP + 4-Phospho-L-aspartate (R00480, EC 2.7.2.4). Catalysed by aspartate kinase: ACMHDP_06215.
2) 4-Phospho-L-aspartate => L-Aspartate 4-semialdehyde. Reaction R02291.
3) L-Aspartate 4-semialdehyde => (2S,4S)-4-Hydroxy-2,3,4,5-tetrahydrodipicolinate. L-Aspartate 4-semialdehyde + Pyruvate <=> (2S,4S)-4-Hydroxy-2,3,4,5-tetrahydrodipicolinate + H2O (R10147, EC 4.3.3.7). Catalysed by 4-hydroxy-tetrahydrodipicolinate synthase: dapA (ACMHDP_06435).
4) (2S,4S)-4-Hydroxy-2,3,4,5-tetrahydrodipicolinate => 2,3,4,5-Tetrahydrodipicolinate. 2,3,4,5-Tetrahydrodipicolinate + NAD+ + H2O <=> (2S,4S)-4-Hydroxy-2,3,4,5-tetrahydrodipicolinate + NADH + H+ (R04198, EC 1.17.1.8). Catalysed by 4-hydroxy-tetrahydrodipicolinate reductase: dapB (ACMHDP_06440). Alternatively: 2,3,4,5-Tetrahydrodipicolinate + NADP+ + H2O <=> (2S,4S)-4-Hydroxy-2,3,4,5-tetrahydrodipicolinate + NADPH + H+ (R04199, EC 1.17.1.8). Catalysed by 4-hydroxy-tetrahydrodipicolinate reductase: dapB.
5) 2,3,4,5-Tetrahydrodipicolinate => L-2-Amino-6-oxoheptanedioate. L-2-Amino-6-oxoheptanedioate <=> 2,3,4,5-Tetrahydrodipicolinate + H2O (R04336). Non-enzymatic.
6) L-2-Amino-6-oxoheptanedioate => meso-2,6-Diaminoheptanedioate. Reaction R02755.
7) meso-2,6-Diaminoheptanedioate => L-Lysine. meso-2,6-Diaminoheptanedioate <=> L-Lysine + CO2 (R00451, EC 4.1.1.20). Catalysed by diaminopimelate decarboxylase: lysA (ACMHDP_06430).

Reaction sequence 3 (genes listed for only part of it):
1) Glycerone phosphate <=> D-Glyceraldehyde 3-phosphate. D-Glyceraldehyde 3-phosphate <=> Glycerone phosphate (R01015, EC 5.3.1.1). Catalysed by triosephosphate isomerase (TIM): tpiA (ACMHDP_05010).
2) D-Glyceraldehyde 3-phosphate <=> 3-Phospho-D-glyceroyl phosphate. D-Glyceraldehyde 3-phosphate + Orthophosphate + NAD+ <=> 3-Phospho-D-glyceroyl phosphate + NADH + H+ (R01061, EC 1.2.1.12). Catalysed by glyceraldehyde 3-phosphate dehydrogenase (phosphorylating): gap (ACMHDP_05020).
3) 3-Phospho-D-glyceroyl phosphate <=> 3-Phospho-D-glycerate. Reaction R01512.
4) 3-Phospho-D-glycerate <=> 2-Phospho-D-glycerate. 2-Phospho-D-glycerate <=> 3-Phospho-D-glycerate (R01518, EC 5.4.2.12). Catalysed by 2,3-bisphosphoglycerate-independent phosphoglycerate mutase: gpmI (ACMHDP_08135).
5) 2-Phospho-D-glycerate <=> Phosphoenolpyruvate. 2-Phospho-D-glycerate <=> Phosphoenolpyruvate + H2O (R00658, EC 4.2.1.11). Catalysed by enolase 1/2/3: eno (ACMHDP_05005).
6) Phosphoenolpyruvate => Pyruvate. ATP + Pyruvate <=> ADP + Phosphoenolpyruvate (R00200, EC 2.7.1.40). Catalysed by pyruvate kinase: pyk (ACMHDP_00035).

Reaction sequence 4 (genes listed for only part of it):
1) Chorismate => Anthranilate. Chorismate + Ammonia <=> Anthranilate + Pyruvate + H2O (R00985, EC 4.1.3.27). Catalysed by anthranilate synthase component I: trpE (ACMHDP_01090). Alternatively: Chorismate + L-Glutamine <=> Anthranilate + Pyruvate + L-Glutamate (R00986, EC 4.1.3.27). Catalysed by anthranilate synthase component I: trpE.
2) Anthranilate => N-(5-Phospho-D-ribosyl)anthranilate. Reaction R01073.
3) N-(5-Phospho-D-ribosyl)anthranilate => 1-(2-Carboxyphenylamino)-1-deoxy-D-ribulose 5-phosphate. Reaction R03509.
4) 1-(2-Carboxyphenylamino)-1-deoxy-D-ribulose 5-phosphate => Indoleglycerol phosphate. Reaction R03508.
5) Indoleglycerol phosphate => L-Tryptophan. L-Serine + Indoleglycerol phosphate <=> L-Tryptophan + D-Glyceraldehyde 3-phosphate + H2O (R02722, EC 4.2.1.20). Catalysed by tryptophan synthase alpha chain: trpA (ACMHDP_01120).

Reaction sequence 5:
1) L-Serine => O-Acetyl-L-serine. L-Serine + Acetyl-CoA <=> O-Acetyl-L-serine + CoA (R00586, EC 2.3.1.30). Catalysed by serine O-acetyltransferase: epsC (ACMHDP_09320).
2) O-Acetyl-L-serine + Hydrogen sulfide => L-Cysteine. O-Acetyl-L-serine + Hydrogen sulfide <=> L-Cysteine + Acetate (R00897, EC 2.5.1.47). Catalysed by cysteine synthase: cysK (ACMHDP_02675).

Reaction sequence 6 (genes listed for only part of it):
1) D-Ribulose 5-phosphate + Formaldehyde <=> D-arabino-Hex-3-ulose 6-phosphate. Reaction R05338.
2) D-arabino-Hex-3-ulose 6-phosphate <=> D-Fructose 6-phosphate (R05339, EC 5.3.1.27). Catalysed by 6-phospho-3-hexuloisomerase: hxlB (ACMHDP_00810).
3) D-Fructose 6-phosphate <=> D-Fructose 1,6-bisphosphate. Reaction R00756.
4) D-Fructose 1,6-bisphosphate <=> D-Glyceraldehyde 3-phosphate. D-Fructose 1,6-bisphosphate <=> Glycerone phosphate + D-Glyceraldehyde 3-phosphate (R01068, EC 4.1.2.13). Catalysed by fructose-bisphosphate aldolase, class II: ACMHDP_11345.

Reaction sequence 7 (genes listed for only part of it):
1) Oxaloacetate + Acetyl-CoA => Citrate. Reaction R00351.
2) Citrate => Isocitrate. Citrate <=> cis-Aconitate + H2O (R01325, EC 4.2.1.3). Catalysed by aconitate hydratase A / 2-methylisocitrate dehydratase: acnA (ACMHDP_07660). Then: Isocitrate <=> cis-Aconitate + H2O (R01900, EC 4.2.1.3). Catalysed by aconitate hydratase A / 2-methylisocitrate dehydratase: acnA. Alternatively: Citrate <=> Isocitrate (R01324, EC 4.2.1.3). Catalysed by aconitate hydratase A / 2-methylisocitrate dehydratase: acnA.
3) Isocitrate => 2-Oxoglutarate. Isocitrate + NADP+ <=> Oxalosuccinate + NADPH + H+ (R01899, EC 1.1.1.42). Catalysed by isocitrate dehydrogenase: icd (ACMHDP_07665). Then: Oxalosuccinate <=> 2-Oxoglutarate + CO2 (R00268, EC 1.1.1.42). Catalysed by isocitrate dehydrogenase: icd. Alternatively: Isocitrate + NADP+ <=> 2-Oxoglutarate + CO2 + NADPH + H+ (R00267, EC 1.1.1.42). Catalysed by isocitrate dehydrogenase: icd.

Reaction sequence 8 (genes listed for only part of it):
1) L-Aspartate => 4-Phospho-L-aspartate. Reaction R00480 (ACMHDP_06215), as in step 1 of reaction sequence 2.
2) 4-Phospho-L-aspartate => L-Aspartate 4-semialdehyde. Reaction R02291.
3) L-Aspartate 4-semialdehyde => (2S,4S)-4-Hydroxy-2,3,4,5-tetrahydrodipicolinate. Reaction R10147 (dapA), as in step 3 of reaction sequence 2.
4) (2S,4S)-4-Hydroxy-2,3,4,5-tetrahydrodipicolinate => 2,3,4,5-Tetrahydrodipicolinate. Reaction R04198 (dapB), as in step 4 of reaction sequence 2. Alternatively: Reaction R04199 (dapB), as in step 4 of reaction sequence 2.
5) 2,3,4,5-Tetrahydrodipicolinate => N-Acetyl-L-2-amino-6-oxopimelate. Reaction R04364.
6) N-Acetyl-L-2-amino-6-oxopimelate => N6-Acetyl-LL-2,6-diaminoheptanedioate. N6-Acetyl-LL-2,6-diaminoheptanedioate + 2-Oxoglutarate <=> N-Acetyl-L-2-amino-6-oxopimelate + L-Glutamate (R04467, EC 2.6.1.-). Catalysed by aminotransferase: ACMHDP_13170.
7) N6-Acetyl-LL-2,6-diaminoheptanedioate => LL-2,6-Diaminoheptanedioate. Reaction R02733.
8) LL-2,6-Diaminoheptanedioate <=> meso-2,6-Diaminoheptanedioate (R02735, EC 5.1.1.7). Catalysed by diaminopimelate epimerase: dapF (ACMHDP_00190).
9) meso-2,6-Diaminoheptanedioate => L-Lysine. Reaction R00451 (lysA), as in step 7 of reaction sequence 2.

Reaction sequence 9 (genes listed for only part of it):
1) Phosphoenolpyruvate + D-Erythrose 4-phosphate => 2-Dehydro-3-deoxy-D-arabino-heptonate 7-phosphate. Phosphoenolpyruvate + D-Erythrose 4-phosphate + H2O <=> 2-Dehydro-3-deoxy-D-arabino-heptonate 7-phosphate + Orthophosphate (R01826, EC 2.5.1.54). Catalysed by 3-deoxy-7-phosphoheptulonate synthase: aroF (ACMHDP_02440).
2) 2-Dehydro-3-deoxy-D-arabino-heptonate 7-phosphate => 3-Dehydroquinate. 2-Dehydro-3-deoxy-D-arabino-heptonate 7-phosphate <=> 3-Dehydroquinate + Orthophosphate (R03083, EC 4.2.3.4). Catalysed by 3-dehydroquinate synthase: aroB (ACMHDP_02435).
3) 3-Dehydroquinate => 3-Dehydroshikimate. 3-Dehydroquinate <=> 3-Dehydroshikimate + H2O (R03084, EC 4.2.1.10). Catalysed by 3-dehydroquinate dehydratase I: aroD (ACMHDP_13580).
4) 3-Dehydroshikimate => Shikimate. Reaction R02413.
5) Shikimate => Shikimate 3-phosphate. Reaction R02412.
6) Shikimate 3-phosphate => 5-O-(1-Carboxyvinyl)-3-phosphoshikimate. Phosphoenolpyruvate + Shikimate 3-phosphate <=> Orthophosphate + 5-O-(1-Carboxyvinyl)-3-phosphoshikimate (R03460, EC 2.5.1.19). Catalysed by 3-phosphoshikimate 1-carboxyvinyltransferase: aroA (ACMHDP_02420).
7) 5-O-(1-Carboxyvinyl)-3-phosphoshikimate => Chorismate. 5-O-(1-Carboxyvinyl)-3-phosphoshikimate <=> Chorismate + Orthophosphate (R01714, EC 4.2.3.5). Catalysed by chorismate synthase: aroC (ACMHDP_02430).

Reaction sequence 10 (genes listed for only part of it):
1) 5-Phospho-alpha-D-ribose 1-diphosphate => 1-(5-Phospho-D-ribosyl)-ATP. Reaction R01071.
2) 1-(5-Phospho-D-ribosyl)-ATP => Phosphoribosyl-AMP. 1-(5-Phospho-D-ribosyl)-ATP + H2O <=> Phosphoribosyl-AMP + Diphosphate (R04035, EC 3.6.1.31). Catalysed by phosphoribosyl-AMP cyclohydrolase / phosphoribosyl-ATP pyrophosphohydrolase: hisIE (ACMHDP_04505).
3) Phosphoribosyl-AMP => 5-(5-Phospho-D-ribosylaminoformimino)-1-(5-phosphoribosyl)-imidazole-4-carboxamide. Phosphoribosyl-AMP + H2O <=> 5-(5-Phospho-D-ribosylaminoformimino)-1-(5-phosphoribosyl)-imidazole-4-carboxamide (R04037, EC 3.5.4.19). Catalysed by phosphoribosyl-AMP cyclohydrolase / phosphoribosyl-ATP pyrophosphohydrolase: hisIE.
4) 5-(5-Phospho-D-ribosylaminoformimino)-1-(5-phosphoribosyl)-imidazole-4-carboxamide => N-(5'-Phospho-D-1'-ribulosylformimino)-5-amino-1-(5''-phospho-D-ribosyl)-4-imidazolecarboxamide. Reaction R04640.
5) N-(5'-Phospho-D-1'-ribulosylformimino)-5-amino-1-(5''-phospho-D-ribosyl)-4-imidazolecarboxamide => D-erythro-1-(Imidazol-4-yl)glycerol 3-phosphate. N-(5'-Phospho-D-1'-ribulosylformimino)-5-amino-1-(5''-phospho-D-ribosyl)-4-imidazolecarboxamide + L-Glutamine <=> D-erythro-1-(Imidazol-4-yl)glycerol 3-phosphate + 1-(5'-Phosphoribosyl)-5-amino-4-imidazolecarboxamide + L-Glutamate (R04558, EC 4.3.2.10). Catalysed by imidazole glycerol-phosphate synthase subunit HisF: hisF (ACMHDP_04510); imidazole glycerol-phosphate synthase subunit HisH: hisH (ACMHDP_04520).
6) D-erythro-1-(Imidazol-4-yl)glycerol 3-phosphate => 3-(Imidazol-4-yl)-2-oxopropyl phosphate. Reaction R03457.
7) 3-(Imidazol-4-yl)-2-oxopropyl phosphate => L-Histidinol phosphate. L-Histidinol phosphate + 2-Oxoglutarate <=> 3-(Imidazol-4-yl)-2-oxopropyl phosphate + L-Glutamate (R03243, EC 2.6.1.9). Catalysed by histidinol-phosphate aminotransferase: hisC (ACMHDP_04530).
8) L-Histidinol phosphate => L-Histidinol. L-Histidinol phosphate + H2O <=> L-Histidinol + Orthophosphate (R03013, EC 3.1.3.15). Catalysed by histidinol-phosphatase (PHP family): ACMHDP_11795.
9) L-Histidinol => L-Histidinal. L-Histidinol + NAD+ <=> L-Histidinal + NADH + H+ (R03012, EC 1.1.1.23). Catalysed by histidinol dehydrogenase: hisD (ACMHDP_04535).
10) L-Histidinal => L-Histidine. L-Histidinal + H2O + NAD+ <=> L-Histidine + NADH + H+ (R01163, EC 1.1.1.23). Catalysed by histidinol dehydrogenase: hisD.

Reaction sequence 11 (genes listed for only part of it):
1) D-Fructose 6-phosphate + D-Glyceraldehyde 3-phosphate <=> D-Erythrose 4-phosphate + D-Xylulose 5-phosphate (R01067, EC 2.2.1.1). Catalysed by transketolase: tkt (ACMHDP_02685).
2) D-Erythrose 4-phosphate + D-Fructose 6-phosphate <=> Sedoheptulose 7-phosphate + D-Glyceraldehyde 3-phosphate. Reaction R08575.
3) Sedoheptulose 7-phosphate + D-Glyceraldehyde 3-phosphate <=> D-Ribose 5-phosphate + D-Xylulose 5-phosphate (R01641, EC 2.2.1.1). Catalysed by transketolase: tkt.
4) D-Xylulose 5-phosphate <=> D-Ribulose 5-phosphate. D-Ribulose 5-phosphate <=> D-Xylulose 5-phosphate (R01529, EC 5.1.3.1). Catalysed by ribulose-phosphate 3-epimerase: rpe (ACMHDP_09680).
5) D-Ribulose 5-phosphate <=> D-Ribose 5-phosphate. D-Ribose 5-phosphate <=> D-Ribulose 5-phosphate (R01056, EC 5.3.1.6). Catalysed by ribose 5-phosphate isomerase A: rpiA (ACMHDP_08125).

Reaction sequence 12 (genes listed for only part of it):
1) L-Aspartate => 4-Phospho-L-aspartate. Reaction R00480 (ACMHDP_06215), as in step 1 of reaction sequence 2.
2) 4-Phospho-L-aspartate => L-Aspartate 4-semialdehyde. Reaction R02291.
3) L-Aspartate 4-semialdehyde => L-Homoserine. Reaction R01773 or R01775.
4) L-Homoserine => O-Phospho-L-homoserine. ATP + L-Homoserine <=> ADP + O-Phospho-L-homoserine (R01771, EC 2.7.1.39). Catalysed by homoserine kinase: thrB (ACMHDP_04605).
5) O-Phospho-L-homoserine => L-Threonine. O-Phospho-L-homoserine + H2O <=> L-Threonine + Orthophosphate (R01466, EC 4.2.3.1). Catalysed by threonine synthase: thrC (ACMHDP_03245).

Reaction sequence 13 (genes listed for only part of it):
1) Pyruvate => (R)-2-Methylmalate. Reaction R07399.
2) (R)-2-Methylmalate => 2-Methylmaleate. (R)-2-Methylmalate <=> 2-Methylmaleate + H2O (R03896, EC 4.2.1.35). Catalysed by 3-isopropylmalate/(R)-2-methylmalate dehydratase large subunit: leuC (ACMHDP_12870); 3-isopropylmalate/(R)-2-methylmalate dehydratase small subunit: leuD (ACMHDP_12875).
3) 2-Methylmaleate => D-erythro-3-Methylmalate. 2-Methylmaleate + H2O <=> D-erythro-3-Methylmalate (R03898, EC 4.2.1.35). Catalysed by 3-isopropylmalate/(R)-2-methylmalate dehydratase large subunit: leuC; 3-isopropylmalate/(R)-2-methylmalate dehydratase small subunit: leuD.
4) D-erythro-3-Methylmalate => 2-Oxobutanoate. 2-Oxobutanoate + CO2 + NADH + H+ <=> D-erythro-3-Methylmalate + NAD+ (R00994, EC 1.1.1.85). Catalysed by 3-isopropylmalate dehydrogenase: leuB (ACMHDP_12865).

Reaction sequence 14 (genes listed for only part of it):
1) Carbamoyl phosphate + L-Ornithine => L-Citrulline. Carbamoyl phosphate + L-Ornithine <=> Orthophosphate + L-Citrulline (R01398, EC 2.1.3.3). Catalysed by ornithine carbamoyltransferase: argF (ACMHDP_00675).
2) L-Citrulline + L-Aspartate => N-(L-Arginino)succinate. Reaction R01954.
3) N-(L-Arginino)succinate => L-Arginine + Fumarate. N-(L-Arginino)succinate <=> Fumarate + L-Arginine (R01086, EC 4.3.2.1). Catalysed by argininosuccinate lyase: argH (ACMHDP_01040).

Further reactions:
  2,3,4,5-Tetrahydrodipicolinate => N-Succinyl-2-L-amino-6-oxoheptanedioate. Succinyl-CoA + 2,3,4,5-Tetrahydrodipicolinate + H2O <=> CoA + N-Succinyl-2-L-amino-6-oxoheptanedioate (R04365, EC 2.3.1.117). Catalysed by 2,3,4,5-tetrahydropyridine-2,6-dicarboxylate N-succinyltransferase: dapD (ACMHDP_00180).
  L-Homocysteine => L-Methionine. 5-Methyltetrahydropteroyltri-L-glutamate + L-Homocysteine <=> Tetrahydropteroyltri-L-glutamate + L-Methionine (R04405, EC 2.1.1.14). Catalysed by 5-methyltetrahydropteroyltriglutamate--homocysteine methyltransferase: metE (ACMHDP_00645).
  N-Acetyl-L-glutamate => N-Acetyl-L-glutamate 5-phosphate. ATP + N-Acetyl-L-glutamate <=> ADP + N-Acetyl-L-glutamate 5-phosphate (R02649, EC 2.7.2.8). Catalysed by acetylglutamate kinase: argB (ACMHDP_00670).
  N-Acetyl-L-glutamate 5-phosphate => N-Acetyl-L-glutamate 5-semialdehyde. N-Acetyl-L-glutamate 5-semialdehyde + Orthophosphate + NADP+ <=> N-Acetyl-L-glutamate 5-phosphate + NADPH + H+ (R03443, EC 1.2.1.38). Catalysed by N-acetyl-gamma-glutamyl-phosphate reductase: argC (ACMHDP_00660).
  L-Threonine => 2-Oxobutanoate. L-Threonine <=> 2-Oxobutanoate + Ammonia (R00996, EC 4.3.1.19). Catalysed by threonine dehydratase: ilvA (ACMHDP_01145).
  L-Methionine => S-Adenosyl-L-methionine. Orthophosphate + Diphosphate + S-Adenosyl-L-methionine <=> ATP + L-Methionine + H2O (R00177, EC 2.5.1.6). Catalysed by S-adenosylmethionine synthetase: metK (ACMHDP_08505).
  L-Glutamate => L-Glutamyl 5-phosphate. ATP + L-Glutamate <=> ADP + L-Glutamyl 5-phosphate (R00239, EC 2.7.2.11). Catalysed by glutamate 5-kinase: proB (ACMHDP_09360).
  3-Phosphonooxypyruvate <=> O-Phospho-L-serine. O-Phospho-L-serine + 2-Oxoglutarate <=> 3-Phosphonooxypyruvate + L-Glutamate (R04173, EC 2.6.1.52). Catalysed by phosphoserine aminotransferase: serC (ACMHDP_06710).
  Prephenate => Phenylpyruvate. Prephenate <=> Phenylpyruvate + H2O + CO2 (R01373, EC 4.2.1.51). Catalysed by prephenate dehydratase: pheA (ACMHDP_02410).
  Phenylpyruvate => L-Phenylalanine. L-Phenylalanine + 2-Oxoglutarate <=> Phenylpyruvate + L-Glutamate (R00694, EC 2.6.1.9). Catalysed by histidinol-phosphate aminotransferase: hisC.
  3-(4-Hydroxyphenyl)pyruvate => L-Tyrosine. L-Tyrosine + 2-Oxoglutarate <=> 3-(4-Hydroxyphenyl)pyruvate + L-Glutamate (R00734, EC 2.6.1.9). Catalysed by histidinol-phosphate aminotransferase: hisC.
  L-Arogenate => L-Phenylalanine. L-Arogenate <=> L-Phenylalanine + H2O + CO2 (R00691, EC 4.2.1.51). Catalysed by prephenate dehydratase: pheA.
  3-Methyl-2-oxobutanoic acid => alpha-Isopropylmalate. alpha-Isopropylmalate + CoA <=> Acetyl-CoA + 3-Methyl-2-oxobutanoic acid + H2O (R01213, EC 2.3.3.13). Catalysed by 2-isopropylmalate synthase: ACMHDP_12860.
  alpha-Isopropylmalate => (2R,3S)-3-Isopropylmalate. (2R,3S)-3-Isopropylmalate <=> alpha-Isopropylmalate (R10170, EC 4.2.1.33). Catalysed by 3-isopropylmalate/(R)-2-methylmalate dehydratase large subunit: leuC; 3-isopropylmalate/(R)-2-methylmalate dehydratase small subunit: leuD.
  (2R,3S)-3-Isopropylmalate => 4-Methyl-2-oxopentanoate. (2R,3S)-3-Isopropylmalate + NAD+ <=> 4-Methyl-2-oxopentanoate + CO2 + NADH + H+ (R10052, EC 1.1.1.85). Catalysed by 3-isopropylmalate dehydrogenase: leuB.
  L-Aspartate => L-Asparagine. ATP + L-Aspartate + L-Glutamine + H2O <=> AMP + Diphosphate + L-Asparagine + L-Glutamate (R00578, EC 6.3.5.4). Catalysed by asparagine synthase (glutamine-hydrolysing): asnB (ACMHDP_01225).
  L-Glutamate => L-Glutamine. ATP + L-Glutamate + Ammonia <=> ADP + Orthophosphate + L-Glutamine (R00253, EC 6.3.1.2). Catalysed by glutamine synthetase: glnA (ACMHDP_05825), glnA (ACMHDP_07885).
  Glycine <=> L-Serine. 5,10-Methylenetetrahydrofolate + Glycine + H2O <=> Tetrahydrofolate + L-Serine (R00945, EC 2.1.2.1). Catalysed by glycine hydroxymethyltransferase: glyA (ACMHDP_10495).
  L-Serine => Pyruvate. L-Serine <=> Pyruvate + Ammonia (R00220, EC 4.3.1.19). Catalysed by threonine dehydratase: ilvA.
  O-Phospho-L-serine => L-Cysteine. O-Phospho-L-serine + Hydrogen sulfide <=> L-Cysteine + Orthophosphate (R07274, EC 2.5.1.47). Catalysed by cysteine synthase: cysK.
  L-Histidinol => L-Histidine. L-Histidinol + 2 NAD+ + H2O <=> L-Histidine + 2 NADH + 2 H+ (R01158, EC 1.1.1.23). Catalysed by histidinol dehydrogenase: hisD.

Name of this pathway: Biosynthesis of amino acids - Enterococcus saccharolyticus
KEGG pathway esy01230
Class: Pathway map

Modules complete in this genome:
  Lysine biosynthesis, DAP dehydrogenase pathway, aspartate => lysine (M00526)
  Valine/isoleucine biosynthesis, pyruvate => valine / 2-oxobutanoate => isoleucine (M00019)
  Cysteine biosynthesis, serine => cysteine (M00021)
  Tryptophan biosynthesis, chorismate => tryptophan (M00023)
  Ornithine biosynthesis, glutamate => ornithine (M00028)
  Formaldehyde assimilation, ribulose monophosphate pathway (M00345)
  Citrate cycle, first carbon oxidation, oxaloacetate => 2-oxoglutarate (M00010)
  Glycolysis, core module involving three-carbon compounds (M00002)
  Proline biosynthesis, glutamate => proline (M00015)
  Isoleucine biosynthesis, threonine => 2-oxobutanoate => isoleucine (M00570)
  Pentose phosphate pathway, archaea, fructose-6P => ribose-5P (M00580)
  Leucine biosynthesis, 2-oxoisovalerate => 2-oxoisocaproate (M00432)
